MAGs_co_7478 (ParkinsonLab/ChickenGIT_modeling): ethanol degradation II
Organism: an organism or community that the file does not name
17 reactions and 2 genes.

- NAD + Ethanol <=> H+ + NADH + Acetaldehyde in the cytosol. Ethanol:NAD+ oxidoreductase (EC 1.1.1.1), encoded by MAGs_co_7478_fna6_12642_13766.
- NAD + Glycerol <=> H+ + NADH + D-Glyceraldehyde in the cytosol. Glycerol:NAD+ oxidoreductase (EC 1.1.1.1), encoded by MAGs_co_7478_fna6_12642_13766.
- NAD + Retinol <=> H+ + NADH + Retinal in the cytosol. Retinol:NAD+ oxidoreductase (EC 1.1.1.1), encoded by MAGs_co_7478_fna6_12642_13766.
- H+ + NADH + Propanal <=> NAD + Optal in the cytosol. Propane-1,3-diol:NAD+ 1-oxidoreductase (EC 1.1.1.202), encoded by MAGs_co_7478_fna6_12729_13769.
- NAD + 2-phenylethanol <=> H+ + NADH + alpha-Tolualdehyde in the cytosol. Phenylethylalcohol:NAD+ oxidoreductase (EC 1.1.1.1), encoded by MAGs_co_7478_fna6_12642_13766.
- NAD + Tyrosol <=> H+ + NADH + 4-Hydroxyphenylacetaldehyde in the cytosol. 4-Hydroxyphenylethanol:NAD+ oxidoreductase (EC 1.1.1.1), encoded by MAGs_co_7478_fna6_12642_13766.
- NAD + 5beta-Cholestane-3alpha,7alpha,26-triol <=> H+ + NADH + 3alpha,7alpha-Dihydroxy-5beta-cholestan-26-al in the cytosol. rxn03282 (EC 1.1.1.1), encoded by MAGs_co_7478_fna6_12642_13766.
- NAD + 3,4-Dihydroxyphenylethyleneglycol <=> H+ + NADH + 3,4-Dihydroxymandelaldehyde in the cytosol. 3,4-Dihydroxyphenylethyleneglycol:NAD+ oxidoreductase (EC 1.1.1.1), encoded by MAGs_co_7478_fna6_12642_13766.
- NAD + Isoamyl alcohol <=> H+ + NADH + 3-Methylbutanal in the cytosol. 3-Methylbutanol:NAD(P) oxidoreductase (EC 1.1.1.1), encoded by MAGs_co_7478_fna6_12642_13766.
- NAD + 1-Naphthalenemethanol <=> H+ + NADH + 1-Naphthaldehyde in the cytosol. 1-hydroxymethylnaphthalene:NAD+ oxidoreductase (EC 1.1.1.1), encoded by MAGs_co_7478_fna6_12642_13766.
- NAD + (2-Naphthyl)methanol <=> H+ + NADH + 2-Naphthaldehyde in the cytosol. (2-naphthyl)methanol:NAD+ oxidoreductase (EC 1.1.1.1), encoded by MAGs_co_7478_fna6_12642_13766.
- H+ + NADH + Chloral hydrate => H2O + NAD + Trichloroethanol in the cytosol. Trichloroethanol:NAD+ oxidoreductase (EC 1.1.1.1), encoded by MAGs_co_7478_fna6_12642_13766.
- H+ + NADH + Aldophosphamide <=> NAD + Alcophosphamide in the cytosol. alcophosphamide:NAD+ oxidoreductase (EC 1.1.1.1), encoded by MAGs_co_7478_fna6_12642_13766.
- NAD + 2-Phenyl-1,3-propanediol monocarbamate <=> H+ + NADH + 3-Carbamoyl-2-phenylpropionaldehyde in the cytosol. 2-phenyl-1,3-propanediol monocarbamate:NAD+ oxidoreductase (EC 1.1.1.1), encoded by MAGs_co_7478_fna6_12642_13766.
- NAD + 4-Hydroxy-5-phenyltetrahydro-1,3-oxazin-2-one <=> H+ + NADH + 5-Phenyl-1,3-oxazinane-2,4-dione in the cytosol. 4-hydroxy-5-phenyltetrahydro-1,3-oxazin-2-one:NAD+ oxidoreductase (EC 1.1.1.1), encoded by MAGs_co_7478_fna6_12642_13766.
- NAD + trans-3-Chloro-2-propene-1-ol <=> H+ + NADH + 3-Chloroallyl aldehyde in the cytosol. trans-3-Chloro-2-propene-1-ol:NAD+ oxidoreductase (EC 1.1.1.1), encoded by MAGs_co_7478_fna6_12642_13766.
- NAD + cis-3-Chloro-2-propene-1-ol <=> H+ + NADH + cis-3-Chloroallyl aldehyde in the cytosol. cis-3-Chloro-2-propene-1-ol:NAD+ oxidoreductase (EC 1.1.1.1), encoded by MAGs_co_7478_fna6_12642_13766.

Genes: MAGs_co_7478_fna6_12642_13766, MAGs_co_7478_fna6_12729_13769